AGORA2 Streptococcus pneumoniae SV35: Urea cycle
Organism: Streptococcus pneumoniae SV35
4 reactions and 2 genes.

reaction | equation | compartment | EC | gene rule | PMID
L-Glutamate 5-Semialdehyde Dehydratase (Spontaneous) | L-Glutamate 5-semialdehyde → 1-Pyrroline-5-carboxylate + H2O + H+ | cytosol | - | - | -
ornithine carbamoyltransferase | Carbamoyl phosphate + Ornithine ⇌ L-citrulline + H+ + phosphate | cytosol | 2.1.3.3 | 497738.3.2149_21.peg | -
Ornithine Decarboxylase | H+ + Ornithine → CO2 + Putrescine | cytosol | 4.1.1.17 | - | -
Spermidine Synthase | S-Adenosylmethioninamine + Putrescine → 5-Methylthioadenosine + H+ + Spermidine | cytosol | 2.5.1.16 | CGSSPSV35_RS08570 | -

Genes: 497738.3.2149_21.peg, CGSSPSV35_RS08570